model_red (coltonlloyd/OptAux): Transport, Outer Membrane Porin
Organism: Escherichia coli str. K-12 substr. MG1655
100 reactions and 7 genes.

1. (R)-Propane-1,2-diol transport via diffusion (extracellular to periplasm)
   (R)-Propane-1,2-diol [extracellular space] <=> (R)-Propane-1,2-diol [periplasm]
   Genes: phoE [b0241] or ompF [b0929] or ompN [b1377] or ompC [b2215]

2. (S)-Propane-1,2-diol transport via diffusion (extracellular to periplasm)
   (S)-Propane-1,2-diol [extracellular space] <=> (S)-Propane-1,2-diol [periplasm]
   Genes: phoE [b0241] or ompF [b0929] or ompN [b1377] or ompC [b2215]

3. 3-hydroxypropionate transport via diffusion (extracellular to periplasm)
   3-Hydroxypropanoate [extracellular space] <=> 3-Hydroxypropanoate [periplasm]
   Genes: ompN [b1377] or ompF [b0929] or ompC [b2215] or phoE [b0241]

4. LalaDgluMdap (tripeptide) transport via diffusion (extracellular to periplasm)
   L-alanine-D-glutamate-meso-2,6-diaminoheptanedioate [extracellular space] <=> L-alanine-D-glutamate-meso-2,6-diaminoheptanedioate [periplasm]
   Genes: phoE [b0241] or ompF [b0929] or ompN [b1377] or ompC [b2215]

5. LalaDgluMdapDala (pentapeptide) transport via diffusion (extracellular to periplasm)
   L-alanine-D-glutamate-meso-2,6-diaminoheptanedioate-D-alanine [extracellular space] <=> L-alanine-D-glutamate-meso-2,6-diaminoheptanedioate-D-alanine [periplasm]
   Genes: phoE [b0241] or ompF [b0929] or ompN [b1377] or ompC [b2215]

6. 5-Dehydro-D-gluconate transport via diffusion (extracellular to periplasm)
   5-Dehydro-D-gluconate [extracellular space] <=> 5-Dehydro-D-gluconate [periplasm]
   Genes: phoE [b0241] or ompF [b0929] or ompC [b2215] or ompN [b1377]

7. 5-Methylthio-D-ribose transport via proton diffusion (extracellular to periplasm)
   5-Methylthio-D-ribose [extracellular space] <=> 5-Methylthio-D-ribose [periplasm]
   Genes: ompN [b1377] or ompF [b0929] or ompC [b2215] or phoE [b0241]

8. 4-aminobutyrate transport via diffusion (extracellular to periplasm)
   4-Aminobutanoate [extracellular space] <=> 4-Aminobutanoate [periplasm]
   Genes: phoE [b0241] or ompF [b0929] or ompN [b1377] or ompC [b2215]

9. Acetaldehyde transport via diffusion (extracellular to periplasm)
   Acetaldehyde [extracellular space] <=> Acetaldehyde [periplasm]
   Genes: phoE [b0241] or ompF [b0929] or ompN [b1377] or ompC [b2215]

10. O-Acetyl-L-serine transport via diffusion (extracellular to periplasm)
   O-Acetyl-L-serine [extracellular space] <=> O-Acetyl-L-serine [periplasm]
   Genes: ompN [b1377] or ompC [b2215] or phoE [b0241] or ompF [b0929]

11. Acetate transport via diffusion (extracellular to periplasm)
   Acetate [extracellular space] <=> Acetate [periplasm]
   Genes: phoE [b0241] or ompF [b0929] or ompN [b1377] or ompC [b2215]

12. Adenine transport via diffusion (extracellular to periplasm)
   Adenine [extracellular space] <=> Adenine [periplasm]
   Genes: phoE [b0241] or ompF [b0929] or ompN [b1377] or ompC [b2215]

13. Agmatine transport via diffusion (extracellular to periplasm)
   Agmatine [extracellular space] <=> Agmatine [periplasm]
   Genes: phoE [b0241] or ompF [b0929] or ompN [b1377] or ompC [b2215]

14. Alpha-ketoglutarate transport via diffusion (extracellular to periplasm)
   2-Oxoglutarate [extracellular space] <=> 2-Oxoglutarate [periplasm]
   Genes: phoE [b0241] or ompF [b0929] or ompN [b1377] or ompC [b2215]

15. D-alanyl-D-alanine (DalaDala) transport via diffusion (extracellular to periplasm)
   D-Alanyl-D-alanine [extracellular space] <=> D-Alanyl-D-alanine [periplasm]
   Genes: phoE [b0241] or ompF [b0929] or ompN [b1377] or ompC [b2215]

16. L-alanine transport via diffusion (extracellular to periplasm)
   L-Alanine [extracellular space] <=> L-Alanine [periplasm]
   Genes: phoE [b0241] or ompF [b0929] or ompN [b1377] or ompC [b2215]

17. Allantoin transport via diffusion (extracellular to periplasm)
   Allantoin [extracellular space] <=> Allantoin [periplasm]
   Genes: phoE [b0241] or ompF [b0929] or ompN [b1377] or ompC [b2215]

18. GlcNAc-anhMurNAc transport via diffusion (extracellular to periplasm)
   N-Acetyl-D-glucosamine(anhydrous)N-Acetylmuramic acid [extracellular space] <=> N-Acetyl-D-glucosamine(anhydrous)N-Acetylmuramic acid [periplasm]
   Genes: phoE [b0241] or ompF [b0929] or ompN [b1377] or ompC [b2215]

19. L-arginine transport via diffusion (extracellular to periplasm)
   L-Arginine [extracellular space] <=> L-Arginine [periplasm]
   Genes: phoE [b0241] or ompF [b0929] or ompN [b1377] or ompC [b2215]

20. L-asparagine transport via diffusion (extracellular to periplasm)
   L-Asparagine [extracellular space] <=> L-Asparagine [periplasm]
   Genes: phoE [b0241] or ompF [b0929] or ompN [b1377] or ompC [b2215]

21. L-aspartate transport via diffusion (extracellular to periplasm)
   L-Aspartate [extracellular space] <=> L-Aspartate [periplasm]
   Genes: phoE [b0241] or ompF [b0929] or ompN [b1377] or ompC [b2215]

22. Calcium (Ca+2) transport via diffusion (extracellular to periplasm), EC 3.6.3.8
   Calcium [extracellular space] <=> Calcium [periplasm]
   Genes: phoE [b0241] or ompF [b0929] or ompN [b1377] or ompC [b2215]

23. L-Cysteinylglycine transport via diffusion (extracellular to periplasm)
   Cys-Gly [extracellular space] <=> Cys-Gly [periplasm]
   Genes: phoE [b0241] or ompF [b0929] or ompN [b1377] or ompC [b2215]

24. Citrate transport via diffusion (extracellular to periplasm)
   Citrate [extracellular space] <=> Citrate [periplasm]
   Genes: phoE [b0241] or ompF [b0929] or ompN [b1377] or ompC [b2215]

25. Chloride (Cl-1) transport via diffusion (extracellular to periplasm)
   Chloride [extracellular space] <=> Chloride [periplasm]
   Genes: phoE [b0241] or ompF [b0929] or ompN [b1377] or ompC [b2215]

26. Chloramphenicol transport via diffusion (extracellular to periplasm)
   Chloramphenicol [extracellular space] <=> Chloramphenicol [periplasm]
   Genes: ompN [b1377] or ompC [b2215] or ompF [b0929] or phoE [b0241]

27. CO2 transport via diffusion (extracellular to periplasm)
   CO2 [extracellular space] <=> CO2 [periplasm]
   Genes: phoE [b0241] or ompF [b0929] or ompN [b1377] or ompC [b2215]

28. Cobalt (Co+2) transport via diffusion (extracellular to periplasm)
   Co2+ [extracellular space] <=> Co2+ [periplasm]
   Genes: phoE [b0241] or ompF [b0929] or ompN [b1377] or ompC [b2215]

29. Copper (Cu+2) transport via diffusion (extracellular to periplasm)
   Cu2+ [extracellular space] <=> Cu2+ [periplasm]
   Genes: ompC [b2215] or phoE [b0241] or ompF [b0929] or ompN [b1377]

30. L-cysteine transport via diffusion (extracellular to periplasm)
   L-Cysteine [extracellular space] <=> L-Cysteine [periplasm]
   Genes: phoE [b0241] or ompF [b0929] or ompN [b1377] or ompC [b2215]

31. Cytidine transport via diffusion (extracellular to periplasm)
   Cytidine [extracellular space] <=> Cytidine [periplasm]
   Genes: phoE [b0241] or ompF [b0929] or ompN [b1377] or ompC [b2215]

32. D-lactate transport via diffusion (extracellular to periplasm)
   D-Lactate [extracellular space] <=> D-Lactate [periplasm]
   Genes: phoE [b0241] or ompF [b0929] or ompN [b1377] or ompC [b2215]

33. D-Alanine transport via diffusion (extracellular to periplasm)
   D-Alanine [extracellular space] <=> D-Alanine [periplasm]
   Genes: phoE [b0241] or ompF [b0929] or ompN [b1377] or ompC [b2215]

34. 1,5-Diaminopentane transport via diffusion (extracellular to periplasm)
   1,5-Diaminopentane [extracellular space] <=> 1,5-Diaminopentane [periplasm]
   Genes: phoE [b0241] or ompF [b0929] or ompN [b1377] or ompC [b2215]

35. Dihydroxyacetone transport via diffusion (extracellular to periplasm)
   Dihydroxyacetone [extracellular space] <=> Dihydroxyacetone [periplasm]
   Genes: phoE [b0241] or ompF [b0929] or ompN [b1377] or ompC [b2215]

36. Doxorubicin transport via diffusion (extracellular to periplasm)
   Doxorubicin [extracellular space] <=> Doxorubicin [periplasm]
   Genes: ompN [b1377] or ompC [b2215] or ompF [b0929] or phoE [b0241]

37. Ethanolamine transport via diffusion (extracellular)
   Ethanolamine [extracellular space] <=> Ethanolamine [periplasm]
   Genes: phoE [b0241] or ompF [b0929] or ompN [b1377] or ompC [b2215]

38. Ethanol transport via diffusion (extracellular to periplasm)
   Ethanol [extracellular space] <=> Ethanol [periplasm]
   Genes: phoE [b0241] or ompF [b0929] or ompN [b1377] or ompC [b2215]

39. Iron (II) transport via diffusion (extracellular to periplasm)
   Fe2+ [extracellular space] <=> Fe2+ [periplasm]
   Genes: phoE [b0241] or ompF [b0929] or ompN [b1377] or ompC [b2215]

40. Iron (III) transport via diffusion (extracellular to periplasm)
   Fe3+ [extracellular space] <=> Fe3+ [periplasm]
   Genes: phoE [b0241] or ompF [b0929] or ompN [b1377] or ompC [b2215]

41. Formate transport via diffusion (extracellular to periplasm)
   Formate [extracellular space] <=> Formate [periplasm]
   Genes: phoE [b0241] or ompF [b0929] or ompN [b1377] or ompC [b2215]

42. Fusidic acid transport via diffusion (extracellular to periplasm)
   Fusidic acid [extracellular space] <=> Fusidic acid [periplasm]
   Genes: ompN [b1377] or ompC [b2215] or ompF [b0929] or phoE [b0241]

43. Glycero-3-phosphoethanolamine transport via diffusion (extracellular to periplasm)
   Sn-Glycero-3-phosphoethanolamine [extracellular space] <=> Sn-Glycero-3-phosphoethanolamine [periplasm]
   Genes: ompF [b0929] or ompN [b1377] or ompC [b2215] or phoE [b0241]

44. Glycerophoglycerol transport via diffusion (extracellular to periplasm)
   Glycerophosphoglycerol [extracellular space] <=> Glycerophosphoglycerol [periplasm]
   Genes: phoE [b0241] or ompF [b0929] or ompN [b1377] or ompC [b2215]

45. D-gluconate transport via diffusion (extracellular to periplasm)
   D-Gluconate [extracellular space] <=> D-Gluconate [periplasm]
   Genes: phoE [b0241] or ompF [b0929] or ompN [b1377] or ompC [b2215]

46. Glucose transport via diffusion (extracellular to periplasm)
   D-Glucose [extracellular space] <=> D-Glucose [periplasm]
   Genes: phoE [b0241] or ompF [b0929] or ompN [b1377] or ompC [b2215]

47. L-glutamate transport via diffusion (extracellular to periplasm)
   L-Glutamate [extracellular space] <=> L-Glutamate [periplasm]
   Genes: phoE [b0241] or ompF [b0929] or ompN [b1377] or ompC [b2215]

48. Glyceraldehyde transport via diffusion (extracellular to periplasm)
   D-Glyceraldehyde [extracellular space] <=> D-Glyceraldehyde [periplasm]
   Genes: phoE [b0241] or ompF [b0929] or ompN [b1377] or ompC [b2215]

49. Glycerol-3-phosphate transport via diffusion (extracellular to periplasm)
   Glycerol 3-phosphate [extracellular space] <=> Glycerol 3-phosphate [periplasm]
   Genes: phoE [b0241] or ompF [b0929] or ompN [b1377] or ompC [b2215]

50. D-glycerate transport via diffusion (extracellular to periplasm)
   (R)-Glycerate [extracellular space] <=> (R)-Glycerate [periplasm]
   Genes: phoE [b0241] or ompF [b0929] or ompN [b1377] or ompC [b2215]

51. Glycolate transport via diffusion (extracellular to periplasm)
   Glycolate [extracellular space] <=> Glycolate [periplasm]
   Genes: phoE [b0241] or ompF [b0929] or ompN [b1377] or ompC [b2215]

52. Glycerol transport via diffusion (extracellular to periplasm)
   Glycerol [extracellular space] <=> Glycerol [periplasm]
   Genes: phoE [b0241] or ompF [b0929] or ompN [b1377] or ompC [b2215]

53. Glycine transport via diffusion (extracellular to periplasm)
   Glycine [extracellular space] <=> Glycine [periplasm]
   Genes: phoE [b0241] or ompF [b0929] or ompN [b1377] or ompC [b2215]

54. Glutathione transport via diffusion (extracellular to periplasm)
   Reduced glutathione [extracellular space] <=> Reduced glutathione [periplasm]
   Genes: phoE [b0241] or ompF [b0929] or ompN [b1377] or ompC [b2215]

55. H2O transport via diffusion (extracellular to periplasm)
   H2O [extracellular space] <=> H2O [periplasm]
   Genes: ompA [b0957] or ompL [b3875] or ompC [b2215] or phoE [b0241] or ompG [b1319] or ompN [b1377] or ompF [b0929] (can also be spontaneous)

56. H2s transport via diffusion (extracellular to periplasm)
   Hydrogen sulfide [extracellular space] <=> Hydrogen sulfide [periplasm]
   Genes: phoE [b0241] or ompF [b0929] or ompN [b1377] or ompC [b2215]

57. L-histidine transport via diffusion (extracellular to periplasm)
   L-Histidine [extracellular space] <=> L-Histidine [periplasm]
   Genes: phoE [b0241] or ompF [b0929] or ompN [b1377] or ompC [b2215]

58. L-homoserine transport via diffusion (extracellular to periplasm)
   L-Homoserine [extracellular space] <=> L-Homoserine [periplasm]
   Genes: phoE [b0241] or ompF [b0929] or ompN [b1377] or ompC [b2215]

59. Hexanoate transport via diffusion (extracellular to periplasm)
   Hexanoate (n-C6:0) [extracellular space] <=> Hexanoate (n-C6:0) [periplasm]
   Genes: ompC [b2215] or phoE [b0241] or ompF [b0929] or ompN [b1377]

60. Hypoxanthine transport via diffusion (extracellular to periplasm)
   Hypoxanthine [extracellular space] <=> Hypoxanthine [periplasm]
   Genes: phoE [b0241] or ompF [b0929] or ompN [b1377] or ompC [b2215]

61. Proton transport via diffusion (extracellular to periplasm)
   H+ [extracellular space] <=> H+ [periplasm]
   Genes: ompF [b0929] or ompN [b1377] or ompC [b2215] or phoE [b0241]

62. L-idonate transport via diffusion (extracellular to periplasm)
   L-Idonate [extracellular space] <=> L-Idonate [periplasm]
   Genes: phoE [b0241] or ompF [b0929] or ompN [b1377] or ompC [b2215]

63. L-isoleucine transport via diffusion (extracellular to periplasm)
   L-Isoleucine [extracellular space] <=> L-Isoleucine [periplasm]
   Genes: phoE [b0241] or ompF [b0929] or ompN [b1377] or ompC [b2215]

64. Indole transport via diffusion (extracellular to periplasm)
   Indole [extracellular space] <=> Indole [periplasm]
   Genes: phoE [b0241] or ompF [b0929] or ompN [b1377] or ompC [b2215]

65. Potassium transport via diffusion (extracellular to periplasm)
   Potassium [extracellular space] <=> Potassium [periplasm]
   Genes: phoE [b0241] or ompF [b0929] or ompN [b1377] or ompC [b2215]

66. L-lactate transport via diffusion (extracellular to periplasm)
   L-Lactate [extracellular space] <=> L-Lactate [periplasm]
   Genes: ompF [b0929] or ompN [b1377] or ompC [b2215] or phoE [b0241]

67. L-leucine transport via diffusion (extracellular to periplasm)
   L-Leucine [extracellular space] <=> L-Leucine [periplasm]
   Genes: phoE [b0241] or ompF [b0929] or ompN [b1377] or ompC [b2215]

68. L-lysine transport via diffusion (extracellular to periplasm)
   L-Lysine [extracellular space] <=> L-Lysine [periplasm]
   Genes: phoE [b0241] or ompF [b0929] or ompN [b1377] or ompC [b2215]

69. Malate transport via diffusion (extracellular to periplasm)
   L-Malate [extracellular space] <=> L-Malate [periplasm]
   Genes: phoE [b0241] or ompF [b0929] or ompN [b1377] or ompC [b2215]

70. Methanol transport via diffusion (extracellular to periplasm)
   Methanol [extracellular space] <=> Methanol [periplasm]
   Genes: ompN [b1377] or ompF [b0929] or ompC [b2215] or phoE [b0241]

71. Magnesium (Mg+2) transport via diffusion (extracellular to periplasm)
   Magnesium [extracellular space] <=> Magnesium [periplasm]
   Genes: phoE [b0241] or ompF [b0929] or ompN [b1377] or ompC [b2215]

72. Minocycline transport via diffusion (extracellular to periplasm)
   Minocycline [extracellular space] <=> Minocycline [periplasm]
   Genes: ompN [b1377] or ompC [b2215] or ompF [b0929] or phoE [b0241]

73. Manganese (Mn+2) transport via diffusion (extracellular to periplasm)
   Mn2+ [extracellular space] <=> Mn2+ [periplasm]
   Genes: phoE [b0241] or ompF [b0929] or ompN [b1377] or ompC [b2215]

74. Molybdate transport via diffusion (extracellular to periplasm)
   Molybdate [extracellular space] <=> Molybdate [periplasm]
   Genes: phoE [b0241] or ompF [b0929] or ompN [b1377] or ompC [b2215]

75. Ammonia transport via diffusion (extracellular to periplasm)
   Ammonium [extracellular space] <=> Ammonium [periplasm]
   Genes: phoE [b0241] or ompF [b0929] or ompN [b1377] or ompC [b2215]

76. Nickel transport via diffusion (extracellular to periplasm)
   Nickel [extracellular space] <=> Nickel [periplasm]
   Genes: phoE [b0241] or ompF [b0929] or ompN [b1377] or ompC [b2215]

77. Oxygen transport via diffusion (extracellular to periplasm)
   O2 [extracellular space] <=> O2 [periplasm]
   Genes: phoE [b0241] or ompF [b0929] or ompN [b1377] or ompC [b2215]

78. Ornithine transport via diffusion (extracellular to periplasm)
   Ornithine [extracellular space] <=> Ornithine [periplasm]
   Genes: phoE [b0241] or ompF [b0929] or ompN [b1377] or ompC [b2215]

79. L-phenylalanine transport via diffusion (extracellular to periplasm)
   L-Phenylalanine [extracellular space] <=> L-Phenylalanine [periplasm]
   Genes: phoE [b0241] or ompF [b0929] or ompN [b1377] or ompC [b2215]

80. Phosphate transport via diffusion (extracellular to periplasm)
   Phosphate [extracellular space] <=> Phosphate [periplasm]
   Genes: phoE [b0241] or ompF [b0929] or ompN [b1377] or ompC [b2215]

81. L-proline transport via diffusion (extracellular to periplasm)
   L-Proline [extracellular space] <=> L-Proline [periplasm]
   Genes: ompN [b1377] or ompC [b2215] or phoE [b0241] or ompF [b0929]

82. Putrescine transport via diffusion (extracellular to periplasm)
   Putrescine [extracellular space] <=> Putrescine [periplasm]
   Genes: phoE [b0241] or ompF [b0929] or ompN [b1377] or ompC [b2215]

83. Pyruvate transport via diffusion (extracellular to periplasm)
   Pyruvate [extracellular space] <=> Pyruvate [periplasm]
   Genes: phoE [b0241] or ompF [b0929] or ompN [b1377] or ompC [b2215]

84. Quinate transport via diffusion (extracellular to periplasm)
   Quinate [extracellular space] <=> Quinate [periplasm]
   Genes: ompC [b2215] or ompN [b1377] or phoE [b0241] or ompF [b0929]

85. L-serine transport via diffusion (extracellular to periplasm)
   L-Serine [extracellular space] <=> L-Serine [periplasm]
   Genes: phoE [b0241] or ompF [b0929] or ompN [b1377] or ompC [b2215]

86. Sulfate transport via diffusion (extracellular to periplasm)
   Sulfate [extracellular space] <=> Sulfate [periplasm]
   Genes: phoE [b0241] or ompF [b0929] or ompN [b1377] or ompC [b2215]

87. Spermidine transport via diffusion (extracellular to periplasm)
   Spermidine [extracellular space] <=> Spermidine [periplasm]
   Genes: phoE [b0241] or ompF [b0929] or ompN [b1377] or ompC [b2215]

88. Succinate transport via diffusion (extracellular to periplasm)
   Succinate [extracellular space] <=> Succinate [periplasm]
   Genes: phoE [b0241] or ompF [b0929] or ompN [b1377] or ompC [b2215]

89. Thymidine transport via diffusion (extracellular to periplasm)
   Thymidine [extracellular space] <=> Thymidine [periplasm]
   Genes: phoE [b0241] or ompF [b0929] or ompN [b1377] or ompC [b2215]

90. L-threonine transport via diffusion (extracellular to periplasm)
   L-Threonine [extracellular space] <=> L-Threonine [periplasm]
   Genes: phoE [b0241] or ompF [b0929] or ompN [b1377] or ompC [b2215]

91. Thymine transport via diffusion (extracellular to periplasm)
   Thymine [extracellular space] <=> Thymine [periplasm]
   Genes: ompF [b0929] or ompN [b1377] or ompC [b2215] or phoE [b0241]

92. L-tryptophan transport via diffusion (extracellular to periplasm)
   L-Tryptophan [extracellular space] <=> L-Tryptophan [periplasm]
   Genes: phoE [b0241] or ompF [b0929] or ompN [b1377] or ompC [b2215]

93. Tetracycline transport via diffusion (extracellular to periplasm)
   Tetracycline [extracellular space] <=> Tetracycline [periplasm]
   Genes: ompN [b1377] or ompC [b2215] or ompF [b0929] or phoE [b0241]

94. L-tyrosine transport via diffusion (extracellular to periplasm)
   L-Tyrosine [extracellular space] <=> L-Tyrosine [periplasm]
   Genes: phoE [b0241] or ompF [b0929] or ompN [b1377] or ompC [b2215]

95. Uracil transport via diffusion (extracellular to periplasm)
   Uracil [extracellular space] <=> Uracil [periplasm]
   Genes: phoE [b0241] or ompF [b0929] or ompN [b1377] or ompC [b2215]

96. Urea transport via diffusion (extracellular to periplasm)
   Urea [extracellular space] <=> Urea [periplasm]
   Genes: phoE [b0241] or ompF [b0929] or ompN [b1377] or ompC [b2215]

97. L-valine transport via diffusion (extracellular to periplasm)
   L-Valine [extracellular space] <=> L-Valine [periplasm]
   Genes: phoE [b0241] or ompF [b0929] or ompN [b1377] or ompC [b2215]

98. Xanthine transport via diffusion (extracellular to periplasm)
   Xanthine [extracellular space] <=> Xanthine [periplasm]
   Genes: phoE [b0241] or ompF [b0929] or ompN [b1377] or ompC [b2215]

99. Xanthosine transport via diffusion (extracellular to periplasm)
   Xanthosine [extracellular space] <=> Xanthosine [periplasm]
   Genes: phoE [b0241] or ompF [b0929] or ompN [b1377] or ompC [b2215]

100. Zinc (Zn+2) transport via diffusion (extracellular to periplasm)
   Zinc [extracellular space] <=> Zinc [periplasm]
   Genes: phoE [b0241] or ompF [b0929] or ompN [b1377] or ompC [b2215]